Colanic Acid Building Blocks Biosynthesis (SMP0645086, PW685431)

Organism: Escherichia coli (strain 55989 / EAEC)
Category: Metabolite Pathway / Metabolic
Propagated by homology from SMP0000967

Summary
The colonic acid building blocks biosynthesis starts with a Beta-D-Glucose undergoing a transport reaction mediated by a glucose PTS permease. The permease phosphorylates the Beta-D-Glucose, producing a Beta-D-Glucose 6-phosphate. This compound can either change to an Alpha-D-Glucose 6-phosphate spontaneously or into a fructose 6-phosphate through a glucose-6-phosphate isomerase. The latter compound can also be present in E.coli through the interaction of D-fructose and a mannose PTS permease which phosphorylate the D-fructose. Fructose 6-phosphate interacts in a reversible reaction with mannose-6-phosphate isomerase in order to produce a Alpha-D-mannose 6-phosphate. This compound can also be present in E.coli through the interaction of Alpha-D-mannose and a mannose PTS permease which phosphorylates the alpha-D-mannose. Alpha-D-mannose 6-phosphate interacts in a reversible reaction with a phosphomannomutase to produce a alpha-D-mannose 1-phosphate. This compound in turn with a hydrogen ion and gtp undergoes a reaction with a mannose-1-phosphate guanylyltransferase, releasing a pyrophosphate and producing a guanosine diphosphate mannose. Guanosine diphosphate mannose interacts with gdp-mannose 4,6-dehydratase releasing a water, and gdp-4-dehydro-6-deoxy-D-mannose. This compound in turn with hydrogen ion and NADPH interact with GDP-L-fucose synthase releasing NADP and producing a GDP-L-fucose. The Alpha-D-Glucose 6-phosphate interacts in a reversible reaction with phosphoglucomutase-1 to produce a alpha-D-glucose 1-phosphate. This in turn with UTP and hydrogen ion interact with UTP--glucose-1-phosphate uridyleltransferase releasing a pyrophosphate and UDP-glucose. UDP-glucose can either interact with galactose-1-phosphate uridylyltransferase to produce a UDP-galactose or in turn with NAD and water interact with UDP-glucose 6-dehydrogenase releasing a NADH and a hydrogen ion and producing a UDP-glucuronate. GDP-L-fucose, UDP-glucose, UDP-galactose and UDP-glucuronate are sugars that need to be activated in the form of nucleotide sugar prior to their assembly into colanic acid, also known as M antigen. Colanic acid is an extracellular polysaccharide which has been linked to a cluster of 19 genes(wca).

References
PMID 19165319